One subsystem of Streptococcus_ratti_FA-1_=_DSM_20564_SEED_model (opencobra/COBRA.papers), a genome-scale metabolic model of Streptococcus ratti: 18 reactions and 18 genes.
The model file names no subsystems; reactions are grouped by the subsystem or pathway that their identifiers have in BiGG, VMH, KEGG or MetaCyc, so a group may be only a fragment of its pathway.

- ATP + Shikimate ⇌ ADP + H+ + 3-phosphoshikimate in the cytosol_0. ATP:shikimate 3-phosphotransferase (EC 2.7.1.71), encoded by SRA_RS03685.
- Phosphoenolpyruvate + 3-phosphoshikimate ⇌ Phosphate + 5-O--1-Carboxyvinyl-3-phosphoshikimate in the cytosol_0. Phosphoenolpyruvate 3 phosphoshikimate 5 O 1 carboxyvinyl transferase (EC 2.5.1.19), encoded by SRA_RS03690.
- 5-O--1-Carboxyvinyl-3-phosphoshikimate → Phosphate + Chorismate in the cytosol_0. 5 O 1 Carboxyvinyl 3 phosphoshikimate phosphate lyase chorismate forming (EC 4.2.3.5), encoded by SRA_RS03635.
- L-Glutamine + Chorismate → Pyruvate + L-Glutamate + H+ + Anthranilate in the cytosol_0. Chorismate pyruvate-lyase (amino-accepting) (EC 4.1.3.27), encoded by SRA_RS00280 and SRA_RS00275.
- Anthranilate + PRPP → PPi + H+ + N-5-phosphoribosyl-anthranilate in the cytosol_0. N 5 Phospho D ribosylanthranilate pyrophosphate phosphoribosyl transferase (EC 2.4.2.18), encoded by SRA_RS00285.
- N-5-phosphoribosyl-anthranilate ⇌ 1-(2-carboxyphenylamino)-1-deoxyribulose 5-phosphate in the cytosol_0. N-(5-Phospho-beta-D-ribosyl)anthranilate ketol-isomerase (EC 5.3.1.24), encoded by SRA_RS00295.
- H+ + 1-(2-carboxyphenylamino)-1-deoxyribulose 5-phosphate → H2O + CO2 + Indoleglycerol phosphate in the cytosol_0. 1 2 Carboxyphenylamino 1 deoxy D ribulose 5 phosphate carboxy lyasecyclizing (EC 4.1.1.48), encoded by SRA_RS00290.
- Indoleglycerol phosphate ⇌ Glyceraldehyde3-phosphate + indol in the cytosol_0. 1S 2R 1 C indol 3 ylglycerol 3 phosphate D glyceraldehyde 3 phosphate lyase (EC 4.1.2.8, 4.2.1.20), encoded by SRA_RS00300 and SRA_RS00305.
- L-Serine + indol → H2O + L-Tryptophan in the cytosol_0. L serine hydro lyase adding indole L tryptophan forming (EC 4.2.1.122, 4.2.1.20), encoded by SRA_RS00300 and SRA_RS00305.
- NH3 + Chorismate → H2O + Pyruvate + H+ + Anthranilate in the cytosol_0. chorismate pyruvate lyase amino accepting anthranilate forming (EC 4.1.3.27), encoded by SRA_RS00280 and SRA_RS00275.
- NADP + Shikimate ⇌ NADPH + H+ + 3-Dehydroshikimate in the cytosol_0. Shikimate NADP plus 3 oxidoreductase (EC 1.1.1.25, 1.1.1.282), encoded by SRA_RS03625.
- Oxaloacetate + Pretyrosine ⇌ L-Aspartate + Prephenate in the cytosol_0. L arogenate 2 oxoglutarate aminotransferase (EC 2.6.1.57, 2.6.1.78), encoded by SRA_RS01925.
- NAD + Prephenate → NADH + CO2 + p-hydroxyphenylpyruvate in the cytosol_0. Prephenate:NAD+ oxidoreductase(decarboxylating) (EC 1.3.1.12), encoded by SRA_RS03640.
- NADP + Prephenate → NADPH + CO2 + p-hydroxyphenylpyruvate in the cytosol_0. Prephenate:NADP+ oxidoreductase(decarboxylating) (EC 1.3.1.13), encoded by SRA_RS03640.
- H+ + Prephenate → H2O + CO2 + Phenylpyruvate in the cytosol_0. prephenate hydro lyase decarboxylating phenylpyruvate forming (EC 4.2.1.51, 4.2.1.91), encoded by SRA_RS03695.
- H2O + Phosphoenolpyruvate + D-Erythrose4-phosphate → Phosphate + DAHP in the cytosol_0. Phosphoenolpyruvate D erythrose 4 phosphate C 1 carboxyvinyltransferase phosphate hydrolysing 2 carboxy 2 oxoethyl forming (EC 2.5.1.54, 4.1.2.15), encoded by unknown gene and (SRA_RS00945 or SRA_RS00950) and unknown gene.
- DAHP → Phosphate + 5-Dehydroquinate in the cytosol_0. 2 Dehydro 3 deoxy D arabino heptonate 7 phosphate phosphate lyase cyclyzing (EC 4.2.3.4), encoded by SRA_RS03630.
- 5-Dehydroquinate → H2O + 3-Dehydroshikimate in the cytosol_0. 3-Dehydroquinate hydro-lyase (EC 4.2.1.10), encoded by SRA_RS03620.

Subsystem: Phenylalanine, tyrosine and tryptophan biosynthesis